Taurine and hypotaurine metabolism - Clavispora lusitaniae ATCC 42720
KEGG pathway clu00430
Organism: Clavispora lusitaniae ATCC 42720 (Eukaryotes > Fungi > Ascomycetes > Pichiomycetes)
Derived from the reference map by orthology, which does not show that the pathway is active here.
Class: Metabolism > Metabolism of other amino acids

## Reactions
- L-Cysteine => 3-Sulfino-L-alanine. L-Cysteine + Oxygen <=> 3-Sulfino-L-alanine (R00893, EC 1.13.11.20). Catalysed by cysteine dioxygenase: CLUG_03367.
- L-Cysteate => Taurine. L-Cysteate <=> Taurine + CO2 (R01682, EC 4.1.1.15). Catalysed by glutamate decarboxylase: CLUG_01331, CLUG_05892.
- L-Glutamate => 2-Oxoglutarate. L-Glutamate + NAD+ + H2O <=> 2-Oxoglutarate + Ammonia + NADH + H+ (R00243, EC 1.4.1.2). Catalysed by glutamate dehydrogenase: CLUG_05473.
- Taurine => 5-L-Glutamyl-taurine. (5-L-Glutamyl)-peptide + Taurine <=> Peptide + 5-L-Glutamyl-taurine (R01687, EC 2.3.2.2). Catalysed by gamma-glutamyltranspeptidase / glutathione hydrolase: CLUG_04092, CLUG_04481.
- 3-Sulfino-L-alanine => Hypotaurine. 3-Sulfino-L-alanine <=> Hypotaurine + CO2 (R02466, EC 4.1.1.15). Catalysed by glutamate decarboxylase: CLUG_01331, CLUG_05892.

## Compounds on the reference map, across all species
Pyruvate; Acetyl-CoA; L-Glutamate; 2-Oxoglutarate; Acetate; L-Alanine; Acetaldehyde; Sulfite; L-Cysteine; Acetyl phosphate; Taurine; L-Cysteate; Hypotaurine; Sulfoacetaldehyde; 3-Sulfino-L-alanine; Cysteamine; Taurocyamine; N-Phosphotaurocyamine; Taurocholate; 2-Hydroxyethanesulfonate; 5-L-Glutamyl-taurine; Aminoacetaldehyde; Sulfoacetate; Sulfoacetyl-CoA

## Related pathways
- Cysteine and methionine metabolism; Cyanoamino acid metabolism; Glutathione metabolism; Pyruvate metabolism; Sulfur metabolism
